AGORA2 Bacillus cereus MC67: NAD metabolism
Organism: Bacillus cereus MC67
20 reactions and 30 genes.

1. L-aspartate oxidase (ASPO1), EC 1.4.3.16
   L-aspartate + H2O + O2 -> Hydrogen peroxide + Ammonium + Oxaloacetate  (cytosol)
   Genes: II3_RS16065 or WP_002160373.1
   MetaNetX MNXR81763

2. L-aspartate oxidase (ASPO5), EC 1.4.3.16
   L-aspartate + Fumarate -> H+ + Iminoaspartate + Succinate  (cytosol)

3. quinolinate synthase (QULNS), EC 4.1.99.-
   Dihydroxyacetone phosphate + Iminoaspartate -> 2 H2O + phosphate + quinolinate(2-)  (cytosol)
   Genes: 1053219.3.3262.peg
   MetaNetX MNXR84092

4. Nicotinate-Nucleotide Diphosphorylase (Carboxylating) (NNDPR), EC 2.4.2.19
   2 H+ + 5-Phospho-alpha-D-ribose 1-diphosphate + quinolinate(2-) -> CO2 + Nicotinate D-ribonucleotide + Diphosphate  (cytosol)
   Genes: 1053219.3.3261.peg
   Rhea 12736; KEGG R03348; MetaNetX MNXR101980

5. Nicotinate-Nucleotide Adenylyltransferase (NNATr), EC 2.7.7.1, 2.7.7.18
   ATP + H+ + Nicotinate D-ribonucleotide -> Deamino-NAD+ + Diphosphate  (cytosol)
   Genes: 1053219.3.3354_4.peg
   Rhea 22863; KEGG R03005; MetaNetX MNXR101978

6. NAD synthase (nh3) (NADS1), EC 6.3.1.5, 6.3.5.1
   ATP + Deamino-NAD+ + Ammonium -> AMP + H+ + NAD+ + Diphosphate  (cytosol)
   Genes: 1053219.3.450.peg
   Rhea 21191; KEGG R00189; MetaNetX MNXR101897

7. Nicotinate-nucleotide dimethylbenzimidazole phosphoribosyltransferase (NNDMBRT), EC 2.4.2.21
   5,6-Dimethylbenzimidazole + Nicotinate D-ribonucleotide -> N1-(5-Phospho-alpha-D-ribosyl)-5,6-dimethylbenzimidazole + H+ + Nicotinate  (cytosol)
   MetaNetX MNXR3837

8. NAPRTase (NAPRT), EC 2.4.2.11
   H+ + Nicotinate + 5-Phospho-alpha-D-ribose 1-diphosphate -> Nicotinate D-ribonucleotide + Diphosphate  (cytosol)
   Genes: II3_RS08300 or WP_002159335.1 or II3_RS14830 or WP_002160200.1
   MetaNetX MNXR101910

9. Nicotinate D-Ribonucleotide Phosphohydrolase (NT5C), EC 3.1.3.-, 3.1.3.5
   H2O + Nicotinate D-ribonucleotide -> Nicotinate D-ribonucleoside + phosphate  (cytosol)
   Genes: II3_RS17745
   Rhea 30938; KEGG R03346; MetaNetX MNXR102027

10. nucleotide phosphatase (NP1_r), EC 2.4.2.1
   H+ + Nicotinate + alpha-D-Ribose 1-phosphate <-> Nicotinate D-ribonucleoside + phosphate  (cytosol)
   Genes: (II3_RS17815 or II3_RS04215 or II3_RS13515) or (WP_002158622.1 or WP_001078443.1)
   MetaNetX MNXR3856

11. Nicotinamide-D-Ribonucleotide Amidohydrolase (r0527), EC 3.5.1.42
   H2O + NMN <-> Ammonium + Nicotinate D-ribonucleotide  (cytosol)
   Genes: II3_RS23925 or II3_RS22470 or WP_002161540.1 or II3_RS21650 or WP_002161142.1 or WP_002161293.1
   MetaNetX MNXR83456

12. L-aspartate oxidase (ASPO6), EC 1.4.3.16
   L-aspartate + O2 -> Hydrogen peroxide + H+ + Iminoaspartate  (cytosol)
   Genes: 1053219.3.3260.peg
   MetaNetX MNXR81767

13. Aldehyde:Oxygen Oxidoreductase (HMR_7677), EC 1.2.3.1
   1-methylnicotinamide + H2O + O2 -> N1-Methyl-4-Pyridone-5-Carboxamide + Hydrogen peroxide + H+  (cytosol)
   Genes: WP_002161222.1
   KEGG R04085

14. Aldehyde:Oxygen Oxidoreductase (HMR_7678), EC 1.2.3.1
   1-methylnicotinamide + H2O + O2 -> N1-Methyl-2-Pyridone-5-Carboxamide + Hydrogen peroxide + H+  (cytosol)
   Genes: WP_002161222.1
   KEGG R08408

15. NAD Kinase (NADK), EC 2.7.1.23
   ATP + NAD+ -> ADP + H+ + NADP+  (cytosol)
   Genes: II3_RS05635 or WP_000673196.1
   Rhea 18632; KEGG R00104; MetaNetX MNXR101882

16. NAD kinase (dTTP) (NADK2), EC 2.7.1.23
   dTTP + NAD+ -> dTDP + H+ + NADP+  (cytosol)
   Genes: WP_000673196.1 or II3_RS05635
   MetaNetX MNXR94325

17. nicotinamide-nucleotide adenylyltransferase (NMNAT), EC 2.7.7.1, 2.7.7.18
   ATP + H+ + NMN -> NAD+ + Diphosphate  (cytosol)
   Genes: II3_RS16840 or II3_RS16525
   Rhea 21363; KEGG R00137; MetaNetX MNXR95841

18. NMN phosphatase (NMNPH), EC 3.1.3.2
   ADP + H+ + NMN -> ATP + N-Ribosylnicotinamide  (cytosol)
   Genes: II3_RS19205
   MetaNetX MNXR4644

19. Purine-Nucleoside Phosphorylase (PNP), EC 2.4.2.-, 2.4.2.1
   phosphate + N-Ribosylnicotinamide <-> H+ + Nicotinamide + alpha-D-Ribose 1-phosphate  (cytosol)
   Genes: (II3_RS17815 or II3_RS04215 or II3_RS13515) or II3_RS17815 or (WP_001078443.1 or WP_002158622.1)
   KEGG R02294; MetaNetX MNXR103048

20. nicotinamidase (NNAM), EC 3.5.1.19
   H2O + Nicotinamide -> Nicotinate + Ammonium  (cytosol)
   Genes: II3_RS00935
   MetaNetX MNXR83458

Genes: II3_RS16065, WP_002160373.1, 1053219.3.3260.peg, WP_002161222.1, II3_RS05635, WP_000673196.1, 1053219.3.450.peg, II3_RS08300, WP_002159335.1, II3_RS14830, WP_002160200.1, II3_RS16840, II3_RS16525, II3_RS19205, II3_RS00935, 1053219.3.3354_4.peg, 1053219.3.3261.peg, II3_RS17815, II3_RS04215, II3_RS13515, WP_002158622.1, WP_001078443.1, II3_RS17745, 1053219.3.3262.peg, II3_RS23925, II3_RS22470, WP_002161540.1, II3_RS21650, WP_002161142.1, WP_002161293.1